A KEGG organism pathway
Organism: Cryptococcus depauperatus (Eukaryotes > Fungi > Basidiomycetes > Tremellomycetes) (part 7 of 7)
Derived from the reference map by orthology, which does not show that the pathway is active here.

[Further reactions]
- ITP <=> IMP. ITP + H2O <=> IMP + Diphosphate (R00720, EC 3.6.1.66). Catalysed by XTP/dITP diphosphohydrolase: L203_103573.
- ITP <=> IDP. ATP + IDP <=> ADP + ITP (R00722, EC 2.7.4.6). Catalysed by nucleoside-diphosphate kinase: L203_102045, L203_104709.
- Ethanol <=> Acetaldehyde. Ethanol + NADP+ <=> Acetaldehyde + NADPH + H+ (R00746, EC 1.1.1.2). Catalysed by alcohol dehydrogenase (NADP+): L203_100788.
- Ethanol <=> Acetaldehyde. Ethanol + NAD+ <=> Acetaldehyde + NADH + H+ (R00754, EC 1.1.1.1). Catalysed by S-(hydroxymethyl)glutathione dehydrogenase / alcohol dehydrogenase: L203_100296; alcohol dehydrogenase, propanol-preferring: L203_101445.
- 2-(alpha-Hydroxyethyl)thiamine diphosphate <=> Acetaldehyde. Acetaldehyde + Thiamin diphosphate <=> 2-(alpha-Hydroxyethyl)thiamine diphosphate (R00755, EC 4.1.1.1). Catalysed by pyruvate decarboxylase: L203_104657 (91088867).
- D-Sorbitol <=> D-Fructose. D-Sorbitol + NAD+ <=> D-Fructose + NADH + H+ (R00875, EC 1.1.1.14). Catalysed by L-iditol 2-dehydrogenase: L203_104634.
- Dolichyl phosphate D-mannose <=> GDP-mannose + Dolichyl phosphate. GDP-mannose + Dolichyl phosphate <=> GDP + Dolichyl phosphate D-mannose (R01009, EC 2.4.1.83). Catalysed by dolichol-phosphate mannosyltransferase: L203_100452 (91084668); dolichol phosphate-mannose biosynthesis regulatory protein: L203_104702; dolichol-phosphate mannosyltransferase subunit 3: L203_103673 (91087883).
- ADP-ribose <=> D-Ribose 5-phosphate. ADP-ribose + H2O <=> AMP + D-Ribose 5-phosphate (R01054, EC 3.6.1.13, 3.6.1.-). Catalysed by ADP-ribose diphosphatase: L203_100756 (91084970).
- 2-Oxosuccinamate <=> Oxaloacetate. 2-Oxosuccinamate + H2O <=> Oxaloacetate + Ammonia (R00348, EC 3.5.1.3). Catalysed by omega-amidase: L203_100804.
- Acyl-[acyl-carrier protein] <=> trans-2,3-Dehydroacyl-[acyl-carrier protein]. Acyl-[acyl-carrier protein] + NADP+ <=> trans-2,3-Dehydroacyl-[acyl-carrier protein] + NADPH + H+ (R01404, EC 1.3.1.10, 1.3.1.104). Catalysed by fatty acid synthase subunit beta, fungi type: L203_105425.
- 5-Methylcytosine <=> Thymine. 5-Methylcytosine + H2O <=> Thymine + Ammonia (R01411, EC 3.5.4.1). Catalysed by cytosine/creatinine deaminase: L203_105088.
- D-Xylonate <=> 2-Dehydro-3-deoxy-D-xylonate. D-Xylonate <=> 2-Dehydro-3-deoxy-D-xylonate + H2O (R02429, EC 4.2.1.82). Catalysed by xylonate dehydratase: L203_104028 (91088238).
- D-Arabinono-1,4-lactone <=> D-Arabinose. D-Arabinose + NAD+ <=> D-Arabinono-1,4-lactone + NADH + H+ (R01574, EC 1.1.1.116). Catalysed by D-arabinose 1-dehydrogenase: L203_105922 (91090130).
- D-Xylose <=> D-Xylonolactone. D-Xylose + NADP+ <=> D-Xylonolactone + NADPH + H+ (R01430, EC 1.1.1.179). Catalysed by D-xylose 1-dehydrogenase (NADP+, D-xylono-1,5-lactone-forming): L203_105387 (91089596).
- Deoxycytidine <=> dCMP. dCMP + H2O <=> Deoxycytidine + Orthophosphate (R01664, EC 3.1.3.5, 3.1.3.89). Catalysed by 5'-nucleotidase: L203_106393; 5'-deoxynucleotidase: L203_104079.
- Pyridoxal <=> Pyridoxamine. Pyridoxamine + H2O + Oxygen <=> Pyridoxal + Ammonia + Hydrogen peroxide (R01710, EC 1.4.3.5). Catalysed by pyridoxamine 5'-phosphate oxidase: L203_102391, L203_104560.
- Pyridoxal <=> Pyridoxine. Pyridoxine + Oxygen <=> Pyridoxal + Hydrogen peroxide (R01711, EC 1.4.3.5). Catalysed by pyridoxamine 5'-phosphate oxidase: L203_102391, L203_104560.
- (R)-S-Lactoylglutathione <=> (R)-Lactate. (R)-S-Lactoylglutathione + H2O <=> Glutathione + (R)-Lactate (R01736, EC 3.1.2.6). Catalysed by hydroxyacylglutathione hydrolase: L203_101665 (91085878).
- O-Acetyl-L-homoserine <=> L-Homoserine. Acetyl-CoA + L-Homoserine <=> CoA + O-Acetyl-L-homoserine (R01776, EC 2.3.1.31). Catalysed by homoserine O-acetyltransferase/O-succinyltransferase: L203_103788.
- D-Glucosamine <=> D-Glucosamine 6-phosphate. ATP + D-Glucosamine <=> ADP + D-Glucosamine 6-phosphate (R01961, EC 2.7.1.1). Catalysed by hexokinase: L203_100467, L203_102427.
- O-Acetyl-L-homoserine <=> L-Homocysteine. O-Acetyl-L-homoserine + Thiosulfate + Thioredoxin + H+ <=> L-Homocysteine + Sulfite + Thioredoxin disulfide + Acetate (R02026). Catalysed by cystathionine gamma-synthase: L203_100927.
- Imidazole-4-acetaldehyde <=> Imidazole-4-acetate. Imidazole-4-acetaldehyde + NAD+ + H2O <=> Imidazole-4-acetate + NADH + H+ (R04065, EC 1.2.1.3). Catalysed by aldehyde dehydrogenase (NAD+): L203_101206, L203_103783, L203_106424; aldehyde dehydrogenase family 7 member A1: L203_104802.
- 5alpha-Pregnane-3,20-dione <=> Progesterone. 5alpha-Pregnane-3,20-dione + NADP+ <=> Progesterone + NADPH + H+ (R02208, EC 1.3.1.22). Catalysed by 3-oxo-5-alpha-steroid 4-dehydrogenase 1: L203_103627.
- Nicotinamide-beta-riboside <=> Nicotinamide D-ribonucleotide. Nicotinamide D-ribonucleotide + H2O <=> Nicotinamide-beta-riboside + Orthophosphate (R02323, EC 3.1.3.5). Catalysed by 5'-nucleotidase: L203_106393.
- Nicotinamide D-ribonucleotide <=> NAD+. NAD+ + H2O <=> AMP + Nicotinamide D-ribonucleotide (R00103, EC 3.6.1.22). Catalysed by NAD+ diphosphatase: L203_101406.
- Nicotinamide D-ribonucleotide <=> NAD+. ATP + Nicotinamide D-ribonucleotide <=> Diphosphate + NAD+ (R00137, EC 2.7.7.1, 2.7.7.18). Catalysed by nicotinamide mononucleotide adenylyltransferase: L203_103218; nicotinamide-nucleotide adenylyltransferase: L203_102171.
- Nicotinamide-beta-riboside <=> Nicotinamide D-ribonucleotide. ATP + Nicotinamide-beta-riboside <=> ADP + Nicotinamide D-ribonucleotide (R02324, EC 2.7.1.22). Catalysed by nicotinamide/nicotinate riboside kinase: L203_102732.
- L-Rhamnofuranose <=> L-Rhamnono-1,4-lactone. L-Rhamnofuranose + NAD+ <=> L-Rhamnono-1,4-lactone + NADH + H+ (R03942, EC 1.1.1.173). Catalysed by L-rhamnose 1-dehydrogenase: L203_101725 (91085938).
- L-Rhamnonate <=> 2-Dehydro-3-deoxy-L-rhamnonate. L-Rhamnonate <=> 2-Dehydro-3-deoxy-L-rhamnonate + H2O (R03774, EC 4.2.1.90). Catalysed by L-rhamnonate dehydratase: L203_101724 (91085937).
- Deoxycytidine <=> Deoxyuridine. Deoxycytidine + H2O <=> Deoxyuridine + Ammonia (R02485, EC 3.5.4.5). Catalysed by cytidine deaminase: L203_105562.
- Deoxyuridine <=> dUMP. dUMP + H2O <=> Deoxyuridine + Orthophosphate (R02102, EC 3.1.3.5, 3.1.3.89). Catalysed by 5'-nucleotidase: L203_106393; 5'-deoxynucleotidase: L203_104079.
- (R)-Lactaldehyde <=> Methylglyoxal. (R)-Lactaldehyde + NAD+ <=> Methylglyoxal + NADH + H+ (R02527, EC 1.1.1.79). Catalysed by glyoxylate/hydroxypyruvate reductase: L203_105093.
- (R)-S-Lactoylglutathione <=> Methylglyoxal. (R)-S-Lactoylglutathione <=> Glutathione + Methylglyoxal (R02530, EC 4.4.1.5). Catalysed by lactoylglutathione lyase: L203_101634 (91085847).
- N-Trimethyl-2-aminoethylphosphonate <=> CMP-N-trimethyl-2-aminoethylphosphonate. CTP + N-Trimethyl-2-aminoethylphosphonate <=> Diphosphate + CMP-N-trimethyl-2-aminoethylphosphonate (R02590, EC 2.7.7.15). Catalysed by choline-phosphate cytidylyltransferase: L203_103687.
- beta-D-Fructose 6-phosphate <=> alpha-D-Glucose 6-phosphate. alpha-D-Glucose 6-phosphate <=> beta-D-Fructose 6-phosphate (R02740, EC 5.3.1.9). Catalysed by glucose-6-phosphate isomerase: L203_101875.
- XTP <=> Xanthosine 5'-phosphate. XTP + H2O <=> Xanthosine 5'-phosphate + Diphosphate (R02720, EC 3.6.1.66). Catalysed by XTP/dITP diphosphohydrolase: L203_103573.
- Pantetheine <=> Pantetheine 4'-phosphate. ATP + Pantetheine <=> ADP + Pantetheine 4'-phosphate (R02971, EC 2.7.1.33). Catalysed by type II pantothenate kinase: L203_105559.
- Leukotriene B4 <=> Leukotriene A4. Leukotriene A4 + H2O <=> Leukotriene B4 (R03057, EC 3.3.2.6). Catalysed by leukotriene-A4 hydrolase: L203_105375 (91089584).
- O-Acetyl-L-homoserine <=> L-Cystathionine. O-Acetyl-L-homoserine + L-Cysteine <=> L-Cystathionine + Acetate (R03217, EC 2.5.1.48). Catalysed by cystathionine gamma-synthase: L203_100927.
- 4-Trimethylammoniobutanal <=> 4-Trimethylammoniobutanoate. 4-Trimethylammoniobutanal + NAD+ + H2O <=> 4-Trimethylammoniobutanoate + NADH + H+ (R03283, EC 1.2.1.3). Catalysed by aldehyde dehydrogenase (NAD+): L203_101206, L203_103783, L203_106424; aldehyde dehydrogenase family 7 member A1: L203_104802.
- 4-Trimethylammoniobutanoate <=> Carnitine. 4-Trimethylammoniobutanoate + 2-Oxoglutarate + Oxygen <=> Carnitine + Succinate + CO2 (R02397, EC 1.14.11.1). Catalysed by gamma-butyrobetaine dioxygenase: L203_103657 (91087867).
- Pseudouridine <=> Pseudouridine 5'-phosphate. ATP + Pseudouridine <=> ADP + Pseudouridine 5'-phosphate (R03315, EC 2.7.1.83). Catalysed by pseudouridylate synthase / pseudouridine kinase: L203_105682.
- 2-Hydroxyglutarate <=> 2-Oxoglutarate. 2-Hydroxyglutarate + FAD <=> 2-Oxoglutarate + FADH2 (R03534, EC 1.1.99.2). Catalysed by 2-hydroxyglutarate dehydrogenase: L203_104923 (91089132).
- Cyanate <=> Carbamate. Cyanate + H+ + HCO3- <=> CO2 + Carbamate (R03546, EC 4.2.1.104). Catalysed by cyanate lyase: L203_104076 (91088286).
- Carbamate <=> Carbamoyl phosphate. ATP + Carbamate <=> ADP + Carbamoyl phosphate (R01395, EC 6.3.5.5). Catalysed by carbamoyl-phosphate synthase large subunit: L203_104353; carbamoyl-phosphate synthase small subunit: L203_103930; carbamoyl-phosphate synthase / aspartate carbamoyltransferase: L203_104999.
- D-Allose 6-phosphate <=> D-Allulose 6-phosphate (R09030, EC 5.3.1.6). Catalysed by ribose 5-phosphate isomerase B: L203_104862.
- Glutaminyl-tRNA <=> L-Glutamine. ATP + L-Glutamine + tRNA(Gln) <=> AMP + Diphosphate + Glutaminyl-tRNA (R03652, EC 6.1.1.18). Catalysed by glutaminyl-tRNA synthetase: L203_103292 (91087503).
- 2-Dehydro-3-deoxy-L-fuconate <=> L-Fuconate. L-Fuconate <=> 2-Dehydro-3-deoxy-L-fuconate + H2O (R03688, EC 4.2.1.68). Catalysed by L-fuconate dehydratase: L203_104248 (91088458).
- Phylloquinone <=> Phylloquinol. Phylloquinone + NADH + H+ <=> Phylloquinol + NAD+ (R03816, EC 1.6.5.2). Catalysed by NAD(P)H dehydrogenase (quinone): L203_101856.
- Tryparedoxin <=> Tryparedoxin disulfide. 2'-Deoxyribonucleoside diphosphate + Tryparedoxin disulfide + H2O <=> Ribonucleoside diphosphate + Tryparedoxin (R08363, EC 1.17.4.1). Catalysed by ribonucleoside-diphosphate reductase subunit M1: L203_101077; ribonucleoside-diphosphate reductase subunit M2: L203_102551, L203_106189.
- Protein lysine <=> Protein N6-methyl-L-lysine. Protein lysine + S-Adenosyl-L-methionine <=> Protein N6-methyl-L-lysine + S-Adenosyl-L-homocysteine (R03875, EC 2.1.1.354, 2.1.1.357, 2.1.1.359, 2.1.1.360). Catalysed by [histone H3]-lysine4 N-trimethyltransferase SETD1: L203_100246 (91084462); [histone H3]-lysine79 N-trimethyltransferase: L203_102514 (91086726); [histone H3]-lysine36 N-dimethyltransferase SETMAR: L203_102335 (91086547); [histone H3]-lysine36 N-trimethyltransferase: L203_105228 (91089437).
- Protein N6-methyl-L-lysine <=> Protein N6,N6-dimethyl-L-lysine. S-Adenosyl-L-methionine + Protein N6-methyl-L-lysine <=> S-Adenosyl-L-homocysteine + Protein N6,N6-dimethyl-L-lysine (R04866, EC 2.1.1.354, 2.1.1.357, 2.1.1.359, 2.1.1.360, 2.1.1.362). Catalysed by [histone H3]-lysine4 N-trimethyltransferase SETD1: L203_100246; [histone H3]-lysine79 N-trimethyltransferase: L203_102514; [histone H4]-N-methyl-L-lysine20 N-methyltransferase: L203_105577 (91089786); [histone H3]-lysine36 N-dimethyltransferase SETMAR: L203_102335; [histone H3]-lysine36 N-trimethyltransferase: L203_105228.
- Protein N6,N6-dimethyl-L-lysine <=> Protein N6,N6,N6-trimethyl-L-lysine. S-Adenosyl-L-methionine + Protein N6,N6-dimethyl-L-lysine <=> S-Adenosyl-L-homocysteine + Protein N6,N6,N6-trimethyl-L-lysine (R04867, EC 2.1.1.354, 2.1.1.359, 2.1.1.360). Catalysed by [histone H3]-lysine4 N-trimethyltransferase SETD1: L203_100246; [histone H3]-lysine79 N-trimethyltransferase: L203_102514; [histone H3]-lysine36 N-trimethyltransferase: L203_105228.
- Glutaminyl-tRNA <=> L-Glutamyl-tRNA(Gln). Glutaminyl-tRNA + L-Glutamate + Orthophosphate + ADP <=> L-Glutamyl-tRNA(Gln) + L-Glutamine + ATP + H2O (R03905, EC 6.3.5.7). Catalysed by aspartyl-tRNA(Asn)/glutamyl-tRNA(Gln) amidotransferase subunit A: L203_104102 (91088312); aspartyl-tRNA(Asn)/glutamyl-tRNA(Gln) amidotransferase subunit B: L203_101446 (91085659).
- 3-Hydroxyisovaleryl-CoA <=> 3-Methylcrotonyl-CoA. 3-Hydroxyisovaleryl-CoA <=> 3-Methylcrotonyl-CoA + H2O (R04137, EC 4.2.1.17). Catalysed by enoyl-CoA hydratase: L203_102919.
- (2S,3S)-3-Hydroxy-2-methylbutanoyl-CoA <=> 2-Methylacetoacetyl-CoA. (2S,3S)-3-Hydroxy-2-methylbutanoyl-CoA + NAD+ <=> 2-Methylacetoacetyl-CoA + NADH + H+ (R04203, EC 1.1.1.35). Catalysed by 3-hydroxyacyl-CoA dehydrogenase: L203_106073.
- (2S,3S)-3-Hydroxy-2-methylbutanoyl-CoA <=> 2-Methylbut-2-enoyl-CoA. (2S,3S)-3-Hydroxy-2-methylbutanoyl-CoA <=> 2-Methylbut-2-enoyl-CoA + H2O (R04204, EC 4.2.1.17). Catalysed by enoyl-CoA hydratase: L203_102919.
- 2-Methylbut-2-enoyl-CoA <=> (S)-2-Methylbutanoyl-CoA. (S)-2-Methylbutanoyl-CoA + Acceptor <=> 2-Methylbut-2-enoyl-CoA + Reduced acceptor (R03172, EC 1.3.8.5, 1.3.8.7). Catalysed by acyl-CoA dehydrogenase: L203_104616; short-chain 2-methylacyl-CoA dehydrogenase: L203_105781.
- CMP-2-aminoethylphosphonate <=> Diacylglyceryl-2-aminoethylphosphonate. CMP-2-aminoethylphosphonate + 1,2-Diacyl-sn-glycerol <=> CMP + Diacylglyceryl-2-aminoethylphosphonate (R04920, EC 2.7.8.1). Catalysed by ethanolaminephosphotransferase: L203_104134.
- O-1-Alk-1-enyl-2-acyl-sn-glycero-3-phosphoethanolamine <=> 1-Alkenyl-2-acylglycerol. O-1-Alk-1-enyl-2-acyl-sn-glycero-3-phosphoethanolamine + CMP <=> 1-Alkenyl-2-acylglycerol + CDP-ethanolamine (R07384, EC 2.7.8.1). Catalysed by ethanolaminephosphotransferase: L203_104134.
- O-1-Alk-1-enyl-2-acyl-sn-glycero-3-phosphoethanolamine <=> 2-Acyl-1-(1-alkenyl)-sn-glycero-3-phosphate. O-1-Alk-1-enyl-2-acyl-sn-glycero-3-phosphoethanolamine + H2O <=> 2-Acyl-1-(1-alkenyl)-sn-glycero-3-phosphate + Ethanolamine (R07385, EC 3.1.4.4). Catalysed by phospholipase D1/2: L203_102128, L203_103942.
- Phosphatidylinositol-3,4,5-trisphosphate <=> 1-Phosphatidyl-D-myo-inositol 4,5-bisphosphate. Phosphatidylinositol-3,4,5-trisphosphate + H2O <=> 1-Phosphatidyl-D-myo-inositol 4,5-bisphosphate + Orthophosphate (R04513, EC 3.1.3.67). Catalysed by phosphatidylinositol-3,4,5-trisphosphate 3-phosphatase and dual-specificity protein phosphatase PTEN: L203_102442.
- 5-Hydroxyindoleacetaldehyde <=> 5-Hydroxyindoleacetate. 5-Hydroxyindoleacetaldehyde + NAD+ + H2O <=> 5-Hydroxyindoleacetate + H+ + NADH (R04903, EC 1.2.1.3). Catalysed by aldehyde dehydrogenase (NAD+): L203_101206, L203_103783, L203_106424; aldehyde dehydrogenase family 7 member A1: L203_104802.
- 5-Hydroxykynurenamine <=> 5-Hydroxykynurenine. 5-Hydroxykynurenamine + CO2 <=> 5-Hydroxykynurenine (R04909, EC 4.1.1.28). Catalysed by aromatic-L-amino-acid/L-tryptophan decarboxylase: L203_105911.
- Se-Methyl-L-selenocysteine <=> Methaneselenol. Se-Methyl-L-selenocysteine + H2O <=> Pyruvate + Ammonia + Methaneselenol (R09366, EC 4.4.1.1). Catalysed by cystathionine gamma-lyase: L203_105106.
- L-Selenocysteine <=> L-Selenocystathionine. O-Phosphorylhomoserine + L-Selenocysteine <=> L-Selenocystathionine + Orthophosphate (R04944, EC 2.5.1.48). Catalysed by cystathionine gamma-synthase: L203_100927.
- Selenohomocysteine <=> L-Selenomethionine. Selenohomocysteine + 5-Methyltetrahydropteroyltri-L-glutamate <=> L-Selenomethionine + Tetrahydropteroyltri-L-glutamate (R09365, EC 2.1.1.14). Catalysed by 5-methyltetrahydropteroyltriglutamate--homocysteine methyltransferase: L203_102527.
- L-Selenomethionine <=> Methaneselenol. L-Selenomethionine + H2O <=> Methaneselenol + Ammonia + 2-Oxobutanoate (R04770, EC 4.4.1.1). Catalysed by cystathionine gamma-lyase: L203_105106.
- L-Selenomethionine <=> Selenomethionyl-tRNA(Met). ATP + L-Selenomethionine + tRNA(Met) <=> AMP + Diphosphate + Selenomethionyl-tRNA(Met) (R04773, EC 6.1.1.10). Catalysed by methionyl-tRNA synthetase: L203_103275 (91087486), L203_105821 (91090030).
- L-Selenocysteine <=> L-Selenocystathionine. O-Succinyl-L-homoserine + L-Selenocysteine <=> L-Selenocystathionine + Succinate (R04946, EC 2.5.1.48). Catalysed by cystathionine gamma-synthase: L203_100927.
- trans-3-Chloroacrylic acid <=> trans-3-Chloroallyl aldehyde. trans-3-Chloroallyl aldehyde + H2O <=> trans-3-Chloroacrylic acid + 2 H+ (R05237, EC 1.2.1.3). Catalysed by aldehyde dehydrogenase (NAD+): L203_101206, L203_103783, L203_106424.
- trans-3-Chloroallyl aldehyde <=> trans-3-Chloro-2-propene-1-ol. trans-3-Chloro-2-propene-1-ol + NAD+ <=> trans-3-Chloroallyl aldehyde + NADH + H+ (R05233, EC 1.1.1.1). Catalysed by S-(hydroxymethyl)glutathione dehydrogenase / alcohol dehydrogenase: L203_100296; alcohol dehydrogenase, propanol-preferring: L203_101445.
- cis-3-Chloroacrylic acid <=> cis-3-Chloroallyl aldehyde. cis-3-Chloroallyl aldehyde + H2O <=> cis-3-Chloroacrylic acid + 2 H+ (R05238, EC 1.2.1.3). Catalysed by aldehyde dehydrogenase (NAD+): L203_101206, L203_103783, L203_106424.
- cis-3-Chloroallyl aldehyde <=> cis-3-Chloro-2-propene-1-ol. cis-3-Chloro-2-propene-1-ol + NAD+ <=> cis-3-Chloroallyl aldehyde + NADH + H+ (R05234, EC 1.1.1.1). Catalysed by S-(hydroxymethyl)glutathione dehydrogenase / alcohol dehydrogenase: L203_100296; alcohol dehydrogenase, propanol-preferring: L203_101445.
- Chloroacetic acid <=> Chloroacetaldehyde. Chloroacetaldehyde + NAD+ + H2O <=> Chloroacetic acid + NADH + H+ (R05286, EC 1.2.1.3). Catalysed by aldehyde dehydrogenase (NAD+): L203_101206, L203_103783, L203_106424.
- cis-2-Chloro-4-carboxymethylenebut-2-en-1,4-olide <=> 2-Chloromaleylacetate. cis-2-Chloro-4-carboxymethylenebut-2-en-1,4-olide + H2O <=> 2-Chloromaleylacetate (R05511, EC 3.1.1.45). Catalysed by carboxymethylenebutenolidase: L203_104973.
- 1-Phosphatidyl-1D-myo-inositol 3,5-bisphosphate <=> 1-Phosphatidyl-1D-myo-inositol 3-phosphate. ATP + 1-Phosphatidyl-1D-myo-inositol 3-phosphate <=> ADP + 1-Phosphatidyl-1D-myo-inositol 3,5-bisphosphate (R05802, EC 2.7.1.150). Catalysed by 1-phosphatidylinositol-3-phosphate 5-kinase: L203_100217 (91084433), L203_104263 (91088473).
- L-Allothreonine <=> Glycine. L-Allothreonine <=> Glycine + Acetaldehyde (R06171, EC 4.1.2.48). Catalysed by threonine aldolase: L203_105537.
- D-Arabitol <=> D-Ribulose. D-Arabitol + NAD+ <=> D-Ribulose + NADH + H+ (R07134, EC 1.1.1.250). Catalysed by D-arabinitol 2-dehydrogenase: L203_100809 (91085023).
- D-Arabitol <=> D-Xylulose. D-Arabitol + NADP+ <=> D-Xylulose + NADPH + H+ (R07143, EC 1.1.1.287). Catalysed by D-arabinitol dehydrogenase (NADP+): L203_100907 (91085121).
- D-Arabitol <=> D-Ribulose. D-Arabitol + NADP+ <=> D-Ribulose + NADPH + H+ (R07144, EC 1.1.1.287). Catalysed by D-arabinitol dehydrogenase (NADP+): L203_100907.
- (R)-Lipoate <=> Lipoyl-AMP. ATP + (R)-Lipoate <=> Diphosphate + Lipoyl-AMP (R07770, EC 6.3.1.20). Catalysed by lipoate---protein ligase: L203_100383.
- 4-Fluoromuconolactone <=> 2-Maleylacetate. 4-Fluoromuconolactone + H2O <=> 2-Maleylacetate + Hydrofluoric acid (R08121, EC 3.1.1.45). Catalysed by carboxymethylenebutenolidase: L203_104973.
- Phosphatidylinositol-3,4,5-trisphosphate <=> 1-Phosphatidyl-1D-myo-inositol 3,4-bisphosphate. Phosphatidylinositol-3,4,5-trisphosphate + H2O <=> 1-Phosphatidyl-1D-myo-inositol 3,4-bisphosphate + Orthophosphate (R09827, EC 3.1.3.36). Catalysed by inositol polyphosphate 5-phosphatase INPP5B/F: L203_105322; synaptojanin: L203_105979.
- Leukotriene C4 <=> Leukotriene D4. Leukotriene C4 + H2O <=> Leukotriene D4 + L-Glutamate (R09875, EC 3.4.19.14). Catalysed by gamma-glutamyltranspeptidase / glutathione hydrolase / leukotriene-C4 hydrolase: L203_102638.
- Linamarin <=> Acetone cyanohydrin. Linamarin + H2O <=> Acetone cyanohydrin + beta-D-Glucose (R10040, EC 3.2.1.21). Catalysed by beta-glucosidase: L203_100529.
- L-Rhamnose <=> L-Rhamnono-1,4-lactone. L-Rhamnose + NADP+ <=> L-Rhamnono-1,4-lactone + NADPH + H+ (R10788, EC 1.1.1.377, 1.1.1.378). Catalysed by L-rhamnose 1-dehydrogenase: L203_101725.
- Very-long-chain (3R)-3-hydroxyacyl-CoA <=> Very-long-chain 3-oxoacyl-CoA. Very-long-chain (3R)-3-hydroxyacyl-CoA + NADP+ <=> Very-long-chain 3-oxoacyl-CoA + NADPH + H+ (R10826, EC 1.1.1.330). Catalysed by 17beta-estradiol 17-dehydrogenase / very-long-chain 3-oxoacyl-CoA reductase: L203_102918.
- Very-long-chain (3R)-3-hydroxyacyl-CoA <=> Very-long-chain trans-2,3-dehydroacyl-CoA. Very-long-chain (3R)-3-hydroxyacyl-CoA <=> Very-long-chain trans-2,3-dehydroacyl-CoA + H2O (R10827, EC 4.2.1.134). Catalysed by very-long-chain (3R)-3-hydroxyacyl-CoA dehydratase: L203_102208 (91086420).
- L-Allothreonine <=> L-2-Amino-3-oxobutanoic acid. L-Allothreonine + NADP+ <=> L-2-Amino-3-oxobutanoic acid + NADPH + H+ (R10851, EC 1.1.1.381). Catalysed by 3-hydroxy acid dehydrogenase / malonic semialdehyde reductase: L203_100326, L203_100777.
- 1-Phosphatidyl-1D-myo-inositol 3,5-bisphosphate <=> 1-Phosphatidyl-1D-myo-inositol 5-phosphate. 1-Phosphatidyl-1D-myo-inositol 3,5-bisphosphate + H2O <=> 1-Phosphatidyl-1D-myo-inositol 5-phosphate + Orthophosphate (R10928, EC 3.1.3.95). Catalysed by myotubularin-related protein 6/7/8: L203_103651 (91087861).
- (S)-2-Aminobutanoate <=> 2-Oxobutanoate. (S)-2-Aminobutanoate + 2-Oxoglutarate <=> 2-Oxobutanoate + L-Glutamate (R10991, EC 2.6.1.42). Catalysed by branched-chain amino acid aminotransferase: L203_106045.
- (S)-2-Aminobutanoate <=> gamma-L-Glutamyl-L-2-aminobutyrate. ATP + L-Glutamate + (S)-2-Aminobutanoate <=> ADP + Orthophosphate + gamma-L-Glutamyl-L-2-aminobutyrate (R10993, EC 6.3.2.2). Catalysed by glutamate---cysteine ligase catalytic subunit: L203_106051.
- gamma-L-Glutamyl-L-2-aminobutyrate <=> Ophthalmate. ATP + gamma-L-Glutamyl-L-2-aminobutyrate + Glycine <=> ADP + Orthophosphate + Ophthalmate (R10994, EC 6.3.2.3). Catalysed by glutathione synthase: L203_104651.
- L-Rhamnose <=> L-Rhamnono-1,4-lactone. L-Rhamnose + NAD+ <=> L-Rhamnono-1,4-lactone + NADH + H+ (R10995, EC 1.1.1.378). Catalysed by L-rhamnose 1-dehydrogenase: L203_101725.
- (R)-Lipoate <=> Enzyme N6-(lipoyl)lysine. ATP + (R)-Lipoate + [Lipoyl-carrier protein]-L-lysine <=> Protein N6-(lipoyl)lysine + AMP + Diphosphate (R11143, EC 6.3.1.20). Catalysed by lipoate---protein ligase: L203_100383.
- 1-Phosphatidyl-1D-myo-inositol 3,5-bisphosphate <=> 1-Phosphatidyl-1D-myo-inositol 3-phosphate. 1-Phosphatidyl-1D-myo-inositol 3,5-bisphosphate + H2O <=> 1-Phosphatidyl-1D-myo-inositol 3-phosphate + Orthophosphate (R12124, EC 3.1.3.-). Catalysed by phosphatidylinositol 3,5-bisphosphate 5-phosphatase: L203_102097 (91086309).
- (R)-Lipoate <=> Lipoylprotein. ATP + (R)-Lipoate + Glycine cleavage system H <=> Lipoylprotein + AMP + Diphosphate (R12433, EC 6.3.1.20). Catalysed by lipoate---protein ligase: L203_100383.
- Dihydrolipoate <=> Dihydrolipoyl-AMP. ATP + Dihydrolipoate <=> Dihydrolipoyl-AMP + Diphosphate (R12434). Catalysed by lipoate---protein ligase: L203_100383.
- C22966 <=> C22967. C22966 + H2O <=> C22967 + Unsaturated fatty acid (R13395, EC 3.1.1.-). Catalysed by post-GPI attachment to proteins factor 3: L203_103269.
- Daidzin <=> Daidzein. Daidzin + H2O <=> Daidzein + beta-D-Glucose (R13051, EC 3.2.1.21). Catalysed by beta-glucosidase: L203_100529.

[Other genes on the map]
- L203_102017 (91086229): ubiquinol-cytochrome c reductase iron-sulfur subunit [K00411; EC 7.1.1.8]
- L203_103174 (91087385): ubiquinol-cytochrome c reductase cytochrome c1 subunit [K00413]
- L203_102754 (91086965): ubiquinol-cytochrome c reductase core subunit 2 [K00415]
- L203_106346 (91090554): ubiquinol-cytochrome c reductase subunit 6 [K00416]
- L203_100495 (91084711): ubiquinol-cytochrome c reductase subunit 8 [K00418]
- L203_102709 (91086920): ubiquinol-cytochrome c reductase subunit 10 [K00420]
- L203_104617 (91088827): stearoyl-CoA desaturase (Delta-9 desaturase) [K00507; EC 1.14.19.1]
- L203_101282 (91085495): H+-transporting ATPase [K01535; EC 7.1.2.1]
- L203_105135 (91089344): H+-transporting ATPase [K01535; EC 7.1.2.1]
- L203_105169 (91089378): F-type H+-transporting ATP synthase subunit e [K01549]
- L203_100881 (91085095): F-type H+-transporting ATPase subunit b [K02127]
- L203_103132 (91087343): F-type H+-transporting ATPase subunit alpha [K02132]
- L203_103201 (91087412): F-type H+-transporting ATPase subunit beta [K02133; EC 7.1.2.2]
- L203_104193 (91088403): F-type H+-transporting ATPase subunit delta [K02134]
- L203_101682 (91085895): F-type H+-transporting ATPase subunit epsilon [K02135]
- L203_102206 (91086418): F-type H+-transporting ATPase subunit gamma [K02136]
- L203_100213 (91084429): F-type H+-transporting ATPase subunit O [K02137]
- L203_101828 (91086041): F-type H+-transporting ATPase subunit d [K02138]
- L203_100800 (91085014): F-type H+-transporting ATPase subunit f [K02139]
- L203_100612 (91084827): F-type H+-transporting ATPase subunit g [K02140]
- L203_101669 (91085882): F-type H+-transporting ATPase subunit h [K02141]
- L203_104845 (91089054): V-type H+-transporting ATPase subunit H [K02144]
- L203_102003 (91086215): V-type H+-transporting ATPase subunit A [K02145; EC 7.1.2.2]
- L203_103699 (91087909): V-type H+-transporting ATPase subunit d [K02146]
- L203_102730 (91086941): V-type H+-transporting ATPase subunit B [K02147]
- L203_100674 (91084888): V-type H+-transporting ATPase subunit D [K02149]
- L203_100959 (91085173): V-type H+-transporting ATPase subunit E [K02150]
- L203_102970 (91087181): V-type H+-transporting ATPase subunit F [K02151]
- L203_103107 (91087318): V-type H+-transporting ATPase subunit G [K02152]
- L203_106289 (91090497): V-type H+-transporting ATPase subunit e [K02153]
- L203_103918 (91088128): V-type H+-transporting ATPase subunit a [K02154]
- L203_103553 (91087764): V-type H+-transporting ATPase 16kDa proteolipid subunit [K02155]
- L203_105325 (91089534): V-type H+-transporting ATPase 16kDa proteolipid subunit [K02155]
- L203_101791 (91086004): cytochrome c oxidase assembly protein subunit 11 [K02258]
- L203_105626 (91089835): cytochrome c oxidase assembly protein subunit 17 [K02260]
- L203_105354 (91089563): cytochrome c oxidase subunit 4 [K02263]
- L203_101929 (91086141): cytochrome c oxidase subunit 5a [K02264]
- L203_103805 (91088015): cytochrome c oxidase subunit 5b [K02265]
- L203_100780 (91084994): cytochrome c oxidase subunit 6a [K02266]
- L203_103158 (91087369): cytochrome c oxidase subunit 6b [K02267]
- L203_100828 (91085042): cytochrome c oxidase subunit 7a [K02270]
- L203_105794 (91090003): cytochrome c oxidase subunit 7c [K02272]
- L203_100586 (91084802): glucosamine-6-phosphate deaminase [K02564; EC 3.5.99.6]
- L203_102315 (91086527): MFS transporter, PAT family, solute carrier family 33 (acetyl-CoA transportor), member 1 [K03372; EC 2.3.1.-]
- L203_106223 (91090431): V-type H+-transporting ATPase 21kDa proteolipid subunit [K03661]
- L203_101368 (91085581): NADH:quinone reductase (non-electrogenic) [K03885; EC 1.6.5.9]
- L203_104892 (91089101): NADH:quinone reductase (non-electrogenic) [K03885; EC 1.6.5.9]
- L203_105611 (91089820): NADH dehydrogenase (ubiquinone) Fe-S protein 4 [K03937]
- L203_105876 (91090085): NADH dehydrogenase (ubiquinone) Fe-S protein 4 [K03937]
- L203_101164 (91085378): NADH dehydrogenase (ubiquinone) Fe-S protein 5 [K03938]
- L203_104311 (91088521): NADH dehydrogenase (ubiquinone) Fe-S protein 6 [K03939]
- L203_102417 (91086629): NADH dehydrogenase (ubiquinone) 1 alpha subcomplex subunit 2 [K03946]
- L203_103402 (91087613): NADH dehydrogenase (ubiquinone) 1 alpha subcomplex subunit 4 [K03948]
- L203_104392 (91088602): NADH dehydrogenase (ubiquinone) 1 alpha subcomplex subunit 5 [K03949]
- L203_105704 (91089913): NADH dehydrogenase (ubiquinone) 1 alpha subcomplex subunit 6 [K03950]
- L203_102742 (91086953): NADH dehydrogenase (ubiquinone) 1 alpha subcomplex subunit 8 [K03952]
- L203_103888 (91088098): NADH dehydrogenase (ubiquinone) 1 alpha subcomplex subunit 9 [K03953]
- L203_105809 (91090018): NADH dehydrogenase (ubiquinone) 1 alpha/beta subcomplex 1, acyl-carrier protein [K03955]
- L203_101625 (91085838): NADH dehydrogenase (ubiquinone) 1 beta subcomplex subunit 3 [K03959]
- L203_105497 (91089706): NADH dehydrogenase (ubiquinone) 1 beta subcomplex subunit 7 [K03963]
- L203_103585 (91087796): NADH dehydrogenase (ubiquinone) 1 beta subcomplex subunit 8 [K03964]
- L203_102125 (91086337): NADH dehydrogenase (ubiquinone) 1 beta subcomplex subunit 9 [K03965]
- L203_102835 (91087046): GPI-anchor transamidase subunit GAA1 [K05289]
- L203_106362 (91090570): GPI-anchor transamidase subunit K [K05290]
- L203_103096 (91087307): GPI-anchor transamidase subunit S [K05291]
- L203_101436 (91085649): GPI-anchor transamidase subunit T [K05292]
- L203_103640 (91087850): GPI-anchor transamidase subunit U [K05293]
- L203_104913 (91089122): cytochrome c [K08738]
- L203_100154 (91084370): omega-6 fatty acid desaturase / acyl-lipid omega-6 desaturase (Delta-12 desaturase) [K10256; EC 1.14.19.6, 1.14.19.22]
- L203_105468 (91089677): NADH dehydrogenase (ubiquinone) 1 alpha subcomplex subunit 12 [K11352]
- L203_106149 (91090357): NADH dehydrogenase (ubiquinone) 1 alpha subcomplex subunit 13 [K11353]
- L203_101606 (91085819): 6-phosphofructo-2-kinase / fructose-2,6-biphosphatase 2 [K19029; EC 2.7.1.105, 3.1.3.46]
- L203_105084 (91089293): 6-phosphofructo-2-kinase / fructose-2,6-biphosphatase 4 [K19030; EC 2.7.1.105, 3.1.3.46]
- L203_103160 (91087371): membrane-bound O-acyltransferase GUP1_2 [K25162]

Name of this pathway: Metabolic pathways - Cryptococcus depauperatus
KEGG pathway cdep01100

[Modules complete in this genome]
- Valine/isoleucine biosynthesis, pyruvate => valine / 2-oxobutanoate => isoleucine (M00019)
- Shikimate pathway, phosphoenolpyruvate + erythrose-4P => chorismate (M00022)
- Tryptophan biosynthesis, chorismate => tryptophan (M00023)
- GABA (gamma-Aminobutyrate) shunt (M00027)
- C10-C20 isoprenoid biosynthesis, non-plant eukaryotes (M00367)
- Ornithine biosynthesis, glutamate => ornithine (M00028)
- Ubiquinone biosynthesis, eukaryotes, 4-hydroxybenzoate + polyprenyl-PP => ubiquinone (M00128)
- Adenine ribonucleotide biosynthesis, IMP => ADP,ATP (M00049)
- Guanine ribonucleotide biosynthesis, IMP => GDP,GTP (M00050)
- De novo pyrimidine biosynthesis, glutamine (+ PRPP) => UMP (M00051)
- Pyrimidine ribonucleotide biosynthesis, UMP => UDP/UTP,CDP/CTP (M00052)
- Polyamine biosynthesis, arginine => ornithine => putrescine (M00134)
- Deoxyribonucleotide biosynthesis, ADP/GDP/CDP/UDP => dATP/dGTP/dCTP/dUTP (M00053)
- beta-Oxidation, acyl-CoA synthesis (M00086)
- C1-unit interconversion, eukaryotes (M00141)
- Cysteine biosynthesis, homocysteine + serine => cysteine (M00338)
- NADH dehydrogenase (ubiquinone) Fe-S protein/flavoprotein complex, mitochondria (M00143)
- Succinate dehydrogenase (ubiquinone) (M00148)
- Citrate cycle, first carbon oxidation, oxaloacetate => 2-oxoglutarate (M00010)
- Citrate cycle, second carbon oxidation, 2-oxoglutarate => oxaloacetate (M00011)
- Glyoxylate cycle (M00012)
- Glycolysis, core module involving three-carbon compounds (M00002)
- Gluconeogenesis, oxaloacetate => fructose-6P (M00003)
- Pentose phosphate pathway (Pentose phosphate cycle) (M00004)
- PRPP biosynthesis, ribose-5P => PRPP (M00005)
- Lysine biosynthesis, 2-oxoglutarate => 2-oxoadipate (M00433)
- Pentose phosphate pathway, oxidative phase, glucose-6P => ribulose-5P (M00006)
- Glycolysis (Embden-Meyerhof pathway), glucose => pyruvate (M00001)
- Pentose phosphate pathway, non-oxidative phase, fructose-6P => ribose-5P (M00007)
- Citrate cycle (TCA cycle, Krebs cycle) (M00009)
- Proline biosynthesis, glutamate => proline (M00015)
- Threonine biosynthesis, aspartate => homoserine => threonine (M00018)
- Biotin biosynthesis, pimeloyl-ACP/CoA => biotin (M00123)
- Acylglycerol degradation (M00098)
- Sphingosine degradation (M00100)
- Assimilatory sulfate reduction, sulfate => H2S (M00176)
- UDP-Glc biosynthesis, Glc => UDP-Glc (M00549)
- Glycine cleavage system (M00621)
- N-glycosylation by oligosaccharyltransferase (M00072)
- Isoleucine biosynthesis, threonine => 2-oxobutanoate => isoleucine (M00570)
- Leucine biosynthesis, 2-oxoisovalerate => 2-oxoisocaproate (M00432)
- Fatty acid biosynthesis, initiation (M00082)
- Fatty acid biosynthesis, elongation (M00083)
- Pyruvate oxidation, pyruvate => acetyl-CoA (M00307)
- beta-Oxidation (M00087)
- Phosphatidylcholine (PC) biosynthesis, PE => PC (M00091)
- Phosphatidylethanolamine (PE) biosynthesis, PA => PS => PE (M00093)
- Ceramide biosynthesis (M00094)
- Heme biosynthesis, animals and fungi, glycine => heme (M00868)
- Arginine biosynthesis, ornithine => arginine (M00844)
- Glycogen degradation, glycogen => glucose-6P (M00855)
- Glycogen biosynthesis, glucose-1P => glycogen/starch (M00854)
- Lipoic acid biosynthesis, eukaryotes, octanoyl-ACP => dihydrolipoyl-H (M00882)
- UDP-GlcNAc biosynthesis, eukaryotes, Fru-6P => UDP-GlcNAc (M00892)
- Pyrimidine deoxyribonucleotide biosynthesis, UDP => dTTP (M00938)
- Proline degradation, proline => glutamate (M00970)
- Proline metabolism (M00972)
- Pyridoxal phosphate biosynthesis, R5P + glyceraldehyde-3P + glutamine => pyridoxal-P (M00916)
- GDP-Man biosynthesis, Man => GDP-Man (M01015)
- GDP-Man biosynthesis, Fru-6P => GDP-Man (M01000)
